Phycisphaera-mikurensis (paromita98/RECONSTRUCTION-OF-GENOME-SCALE-METABOLIC-MODEL): genome-scale metabolic model of Phycisphaera mikurensis (continued)
- curacin A biosynthesis: 3, 2
- acetate conversion to acetyl-CoA: 3, 1
- cis-genanyl-CoA degradation: 3, 1
- PWY-8328: 3, 1
- L-alanine degradation II (to D-lactate): 3, 0
- L-glutamine biosynthesis I: 3, 1
- glutaminyl-tRNAgln biosynthesis via transamidation: 3, 1
- D-galactarate degradation II: 3, 2
- mycolyl-arabinogalactan-peptidoglycan complex biosynthesis: 3, 2
- UDP-alpha-D-galactose biosynthesis: 3, 2
- trehalose degradation II (cytosolic): 3, 0
- trehalose degradation IV: 3, 0
- trehalose degradation I (low osmolarity): 3, 0
- L-threonine degradation II: 3, 0
- UDP-N-acetyl-alpha-D-mannosaminouronate biosynthesis: 3, 1
- Salmonella enterica serotype O:54 O antigen biosynthesis: 3, 1
- Escherichia coli serotype O:85/Salmonella enterica serotype O:17 O antigen biosynthesis: 3, 1
- Escherichia coli serotype O:1B/Salmonella enterica serotype O:42 O antigen biosynthesis: 3, 1
- dipicolinate biosynthesis: 3, 2
- selenate reduction: 3, 2
- L-arginine degradation IV (arginine decarboxylase/agmatine deiminase pathway): 3, 2
- putrescine biosynthesis II: 3, 2
- thiamine diphosphate biosynthesis II (Bacillus): 3, 0
- thiamine diphosphate biosynthesis I (E. coli): 3, 0
- L-homocysteine biosynthesis: 3, 2
- S-methyl-5-thio-alpha-D-ribose 1-phosphate degradation II: 3, 2
- S-methyl-5-thio-alpha-D-ribose 1-phosphate degradation III: 3, 2
- L-tryptophan degradation VIII (to tryptophol): 3, 1
- indole-3-acetate biosynthesis VI (bacteria): 3, 1
- L-histidine degradation V: 3, 1
- L-homophenylalanine biosynthesis: 3, 1
- myo-inositol degradation I: 3, 0
- acrylate degradation: 3, 0
- propanoyl-CoA degradation II: 3, 0
- 4-aminobutanoate degradation III: 3, 2
- hydroxycinnamic acid tyramine amides biosynthesis: 3, 0
- Amaryllidacea alkaloids biosynthesis: 3, 1
- chitin derivatives degradation: 3, 1
- beta-(1,4)-mannan degradation: 3, 1
- beta-1,4-D-mannosyl-N-acetyl-D-glucosamine degradation: 3, 1
- trehalose biosynthesis I: 3, 1
- GDP-D-rhamnose biosynthesis: 3, 1
- VTC2 cycle: 3, 0
- extended VTC2 cycle: 3, 0
- putrescine degradation V: 3, 1
- 2,4-dinitrotoluene degradation: 3, 2
- acrylate degradation II: 3, 1
- formate assimilation into 5,10-methylenetetrahydrofolate: 3, 1
- formaldehyde oxidation VII (THF pathway): 3, 1
- photorespiration: 3, 1
- photorespiration III: 3, 1
- aliphatic glucosinolate biosynthesis, side chain elongation cycle: 3, 1
- D-glucosaminate degradation: 3, 1
- inosine-5'-phosphate biosynthesis I: 3, 1
- inosine-5'-phosphate biosynthesis II: 3, 1
- inosine-5'-phosphate biosynthesis III: 3, 1
- IMPSYN-HIGH-HCO3: 3, 1
- L-leucine degradation IV (Stickland reaction): 3, 0
- L-valine degradation III (oxidative Stickland reaction): 3, 0
- PWY-8184: 3, 0
- L-leucine degradation V (oxidative Stickland reaction): 3, 0
- mono-trans, poly-cis decaprenyl phosphate biosynthesis: 3, 0
- L-threonine degradation V: 3, 1
- D-arabinose degradation I: 3, 2
- L-threonine biosynthesis: 3, 1
- L-serine biosynthesis I: 3, 2
- CMP-8-amino-3,8-dideoxy-D-manno-octulosonate biosynthesis: 3, 0
- stellatic acid biosynthesis: 3, 0
- pyrimidine deoxyribonucleosides degradation: 3, 0
- L-arginine degradation VIII (arginine oxidase pathway): 3, 0
- neurosporene biosynthesis: 3, 0
- trans-lycopene biosynthesis II (oxygenic phototrophs and green sulfur bacteria): 3, 0
- retinoate biosynthesis I: 3, 1
- dTDP-D-desosamine biosynthesis: 3, 2
- dTDP-4-O-demethyl-beta-L-noviose biosynthesis: 3, 2
- dTDP-N-acetylthomosamine biosynthesis: 3, 2
- dTDP-N-acetylviosamine biosynthesis: 3, 2
- dTDP-3-acetamido-3,6-dideoxy-alpha-D-glucose biosynthesis: 3, 3
- dTDP-alpha-D-mycaminose biosynthesis: 3, 3
- dTDP-L-daunosamine biosynthesis: 3, 2
- dTDP-sibirosamine biosynthesis: 3, 2
- allantoin degradation to ureidoglycolate I (urea producing): 3, 1
- allantoin degradation to ureidoglycolate II (ammonia producing): 3, 1
- cyanide detoxification I: 3, 0
- cyanide degradation: 3, 0
- gamma-hexachlorocyclohexane degradation: 3, 1
- resorcinol degradation: 3, 1
- pentachlorophenol degradation: 3, 1
- 4-nitrophenol degradation II: 3, 1
- 4-sulfocatechol degradation: 3, 1
- 3,5-dichlorocatechol degradation: 3, 1
- 4-chlorocatechol degradation: 3, 1
- 3-chlorocatechol degradation I (ortho): 3, 1
- 4,5-dichlorocatechol degradation: 3, 1
- 3,4,6-trichlorocatechol degradation: 3, 1
- chlorosalicylate degradation: 3, 1
- 2,4,6-trichlorophenol degradation: 3, 1
- 3-chlorocatechol degradation II (ortho): 3, 1
- 2,4,5-trichlorophenoxyacetate degradation: 3, 1
- 4-aminophenol degradation: 3, 1
- gamma-resorcylate degradation II: 3, 1
- gamma-resorcylate degradation I: 3, 1
- pinoresinol degradation: 3, 1
- biotin biosynthesis from 8-amino-7-oxononanoate I: 3, 1
- parathion degradation: 3, 0
- methyl parathion degradation: 3, 0
- paraoxon degradation: 3, 0
- chlorpyrifos degradation: 3, 0
- menaquinol-8 biosynthesis: 3, 0
- menaquinol-7 biosynthesis: 3, 0
- menaquinol-9 biosynthesis: 3, 0
- menaquinol-6 biosynthesis: 3, 0
- menaquinol-10 biosynthesis: 3, 0
- menaquinol-11 biosynthesis: 3, 0
- menaquinol-12 biosynthesis: 3, 0
- menaquinol-13 biosynthesis: 3, 0
- menaquinol-4 biosynthesis I: 3, 0
- thioredoxin pathway: 3, 1
- biotin-carboxyl carrier protein assembly: 3, 3
- NADH to cytochrome bd oxidase electron transfer I: 3, 1
- NADH to cytochrome bo oxidase electron transfer I: 3, 1
- glutathione-glutaredoxin redox reactions: 3, 0
- mannosylfructose biosynthesis: 3, 1
- glycolate and glyoxylate degradation I: 2, 1
- arsenate detoxification III (mycothiol): 2, 7
- arsenate detoxification II: 2, 7
- roxarsone degradation I: 2, 7
- PI-ABC-TRANS: 2, 4
- NA-F0F1ATPSYN: 2, 2
- CO2 fixation into oxaloacetate (anaplerotic): 2, 2
- NAD biosynthesis III (from nicotinamide): 2, 0
- NAD salvage pathway IV (from nicotinamide riboside): 2, 0
- flavin biosynthesis IV (mammalian): 2, 0
- ethylene biosynthesis I (plants): 2, 1
- L-methionine degradation I (to L-homocysteine): 2, 1
- 2'-deoxymugineic acid phytosiderophore biosynthesis: 2, 1
- S-adenosyl-L-methionine biosynthesis: 2, 1
- adenosine nucleotides degradation III: 2, 0
- L-lactaldehyde degradation (aerobic): 2, 1
- lactate biosynthesis (archaea): 2, 1
- methylglyoxal degradation VII: 2, 2
- methylglyoxal degradation V: 2, 1
- L-malate degradation II: 2, 1
- gentisate degradation II: 2, 2
- L-glutamate biosynthesis II: 2, 3
- L-glutamate degradation X: 2, 3
- L-glutamine degradation I: 2, 0
- L-glutamate biosynthesis I: 2, 0
- L-arabinose degradation III: 2, 3
- D-galacturonate degradation II: 2, 2
- D-glucarate degradation II: 2, 2
- D-glucuronate degradation II: 2, 2
- D-xylose degradation III: 2, 3
- D-xylose degradation V: 2, 3
- teichuronic acid biosynthesis (B. subtilis 168): 2, 3
- adipate biosynthesis: 2, 2
- adipate degradation: 2, 2
- 6-hydroxymethyl-dihydropterin diphosphate biosynthesis III (Chlamydia): 2, 1
- ectoine biosynthesis: 2, 1
- 3-dehydroquinate biosynthesis II (archaea): 2, 1
- spermidine biosynthesis II: 2, 1
- norspermidine biosynthesis: 2, 1
- grixazone biosynthesis: 2, 1
- L-methionine biosynthesis IV: 2, 1
- platensimycin biosynthesis: 2, 1
- cremeomycin biosynthesis: 2, 1
- PWY-6559-2: 2, 1
- L-asparagine biosynthesis I: 2, 1
- oxalate degradation VI: 2, 0
- dissimilatory sulfate reduction I (to hydrogen sufide)): 2, 2
- sulfite oxidation III: 2, 2
- L-arginine degradation III (arginine decarboxylase/agmatinase pathway): 2, 1
- putrescine biosynthesis I: 2, 1
- N-3-oxalyl-L-2,3-diaminopropanoate biosynthesis: 2, 1
- L-ascorbate biosynthesis VII (plants, D-galacturonate pathway): 2, 0
- L-tyrosine degradation II: 2, 1
- 4-hydroxyphenylpyruvate biosynthesis: 2, 1
- L-tyrosine degradation IV (to 4-methylphenol): 2, 1
- atromentin biosynthesis: 2, 1
- L-tyrosine degradation I: 2, 1
- staphyloxanthin biosynthesis: 2, 0
- 4,4'-diapolycopenedioate biosynthesis: 2, 0
- 1,2-dichloroethane degradation: 2, 1
- 4-aminobutanoate degradation I: 2, 2
- 4-hydroxyphenylacetate degradation: 2, 1
- nicotine degradation I (pyridine pathway): 2, 2
- 4-aminobutanoate degradation II: 2, 2
- methanofuran biosynthesis: 2, 0
- betaxanthin biosynthesis (via dopamine): 2, 0
- betaxanthin biosynthesis: 2, 0
- serotonin and melatonin biosynthesis: 2, 0
- (S)-reticuline biosynthesis II: 2, 0
- catecholamine biosynthesis: 2, 0
- octopamine biosynthesis: 2, 0
- L-dopa degradation II (bacterial): 2, 0
- N-acetylglucosamine degradation I: 2, 1
- chitin degradation I (archaea): 2, 1
- CMP-legionaminate biosynthesis I: 2, 1
- D-mannose degradation I: 2, 0
- mannitol degradation II: 2, 0
- mannitol biosynthesis: 2, 0
- PWY3O-1743: 2, 0
- nitrate reduction II (assimilatory): 2, 1
- 2-nitrobenzoate degradation II: 2, 0
- anthranilate degradation I (aerobic): 2, 0
- CDP-diacylglycerol biosynthesis II: 2, 1
- CDP-diacylglycerol biosynthesis I: 2, 1
- CDP-diacylglycerol biosynthesis III: 2, 1
- L-ascorbate biosynthesis II (L-gulose pathway): 2, 0
- GDP-L-galactose biosynthesis: 2, 0
- glycine biosynthesis I: 2, 1
- glycine betaine degradation II (mammalian): 2, 1
- glycine betaine degradation I: 2, 1
- glycine betaine degradation III: 2, 1
- L-methionine salvage from L-homocysteine: 2, 1
- anthranilate degradation III (anaerobic): 2, 0
- 2-heptyl-3-hydroxy-4(1H)-quinolone biosynthesis: 2, 0
- aurachin RE biosynthesis: 2, 0
- aurachin A, B, C and D biosynthesis: 2, 0
- acridone alkaloid biosynthesis: 2, 1
- ethylene glycol biosynthesis (engineered): 2, 1
- PRPP biosynthesis: 2, 1
- 2'-deoxy-alpha-D-ribose 1-phosphate degradation: 2, 1
- D-galactonate degradation: 2, 1
- pyrimidine ribonucleosides salvage II: 2, 1
- pyrimidine ribonucleosides salvage III: 2, 1
- nitric oxide biosynthesis II (mammals): 2, 2
- canavanine biosynthesis: 2, 2
- mevalonate pathway II (archaea): 2, 0
- isoprene biosynthesis II (engineered): 2, 0
- mevalonate pathway III (archaea): 2, 0
- mevalonate pathway IV (archaea): 2, 0
- mevalonate pathway I: 2, 0
- 4-hydroxymandelate degradation: 2, 0
- 4-hydroxybenzoate biosynthesis IV (plants): 2, 0
- ethylene glycol degradation: 2, 1
- S-methyl-5'-thioadenosine degradation II: 2, 0
- 5'-deoxyadenosine degradation I: 2, 0
- Rapoport-Luebering glycolytic shunt: 2, 1
- alginate degradation: 2, 1
- 2-deoxy-D-glucose 6-phosphate degradation: 2, 1
- oxalate degradation II: 2, 0
- xylitol degradation: 2, 1
- tetrahydrofolate salvage from 5,10-methenyltetrahydrofolate: 2, 1
- trans, trans-farnesyl diphosphate biosynthesis: 2, 0
- 4-aminobenzoate biosynthesis: 2, 1
- L-carnitine biosynthesis: 2, 1
- 3-dehydroquinate biosynthesis I: 2, 2
- L-arginine degradation XII: 2, 0
- methyl phomopsenoate biosynthesis: 2, 0
- pyrimidine deoxyribonucleosides salvage: 2, 1
- dTDP-D-forosamine biosynthesis: 2, 2
- dTDP-3-acetamido-alpha-D-fucose biosynthesis: 2, 2
- dTDP-D-olivose, dTDP-D-oliose and dTDP-D-mycarose biosynthesis: 2, 2
- dTDP-L-olivose biosynthesis: 2, 2
- dTDP-L-mycarose biosynthesis: 2, 2
- dTDP-L-megosamine biosynthesis: 2, 2
- dTDP-D-beta-fucofuranose biosynthesis: 2, 2
- dTDP-6-deoxy-alpha-D-allose biosynthesis: 2, 2
- dTDP-beta-L-4-epi-vancosamine biosynthesis: 2, 2
- dTDP-beta-L-digitoxose biosynthesis: 2, 2
- dTDP-D-ravidosamine and dTDP-4-acetyl-D-ravidosamine biosynthesis: 2, 2
- quinate degradation II: 2, 0
- glycine betaine biosynthesis I (Gram-negative bacteria): 2, 2
- choline degradation I: 2, 2
- glycine betaine biosynthesis III (plants): 2, 2
- glycine betaine biosynthesis II (Gram-positive bacteria): 2, 2
- beta-alanine biosynthesis IV: 2, 2
- dimethylsulfoniopropanoate biosynthesis I (Wollastonia): 2, 2
- dimethylsulfoniopropanoate biosynthesis II (Spartina): 2, 2
- 1,2-propanediol biosynthesis from lactate (engineered): 2, 0
- salicortin biosynthesis: 2, 0
- biotin biosynthesis from 8-amino-7-oxononanoate II: 2, 1
- biotin biosynthesis from 8-amino-7-oxononanoate III: 2, 1
- thiamine diphosphate biosynthesis III (Staphylococcus): 2, 0
- thiamine diphosphate biosynthesis IV (eukaryotes): 2, 0
- thiamine salvage IV (yeast): 2, 0
- lactose and galactose degradation I: 2, 1
- ABH and Lewis epitopes biosynthesis from type 1 precursor disaccharide: 2, 0
- biosynthesis of Lewis epitopes (H. pylori): 2, 0
- complex N-linked glycan biosynthesis (vertebrates): 2, 0
- Kdo transfer to lipid IVA I: 2, 0
- Kdo transfer to lipid IVA (Brucella): 2, 0
- Kdo transfer to lipid IVA (H. pylori): 2, 0
- Kdo transfer to lipid IVA (P. putida): 2, 0
- Kdo transfer to lipid IVA (P. gingivalis): 2, 0
- Kdo transfer to lipid IVA (generic): 2, 0
- proline to cytochrome bo oxidase electron transfer: 2, 1
- (5R)-carbapenem carboxylate biosynthesis: 2, 1
- L-sorbose degradation: 2, 0
- D-sorbitol degradation II: 2, 0
- D-galactarate degradation I: 2, 0
- candicidin biosynthesis: 2, 2
- FD-NADH-OXIDO: 2, 1
- 4-amino-2-methyl-5-diphosphomethylpyrimidine biosynthesis: 2, 1
- trans-4-hydroxy-L-proline degradation I: 2, 2
- L-alanine biosynthesis III: 2, 2
- molybdopterin biosynthesis: 2, 2
- [2Fe-2S] iron-sulfur cluster biosynthesis: 2, 2
- tRNA-uridine 2-thiolation and selenation (bacteria): 2, 2
- bis(guanylyl molybdopterin) cofactor sulfurylation: 2, 2
- cytidylyl molybdenum cofactor sulfurylation: 2, 2
- (1,4)-beta-D-xylan degradation: 2, 1
- pyruvate fermentation to acetoin III: 1, 2
- acetaldehyde biosynthesis II: 1, 2
- arsenite oxidation I (respiratory): 1, 3
- arsenite to oxygen electron transfer (via azurin): 1, 3
- NADPH to cytochrome c oxidase via plastocyanin: 1, 3
- dipyrromethane cofactor biosynthesis: 1, 0
- PWY2B4Q-9: 1, 2
- oleandomycin activation/inactivation: 1, 2
- PWY-8421: 1, 2
- PWY-8422: 1, 2
- PWY-8423: 1, 2
- iron reduction and absorption: 1, 0
- L-glutamate biosynthesis IV: 1, 3
- L-glutamine degradation II: 1, 3
- urea degradation II: 1, 1
- cyanate degradation: 1, 1
- carbon tetrachloride degradation II: 1, 1
- guadinomine B biosynthesis: 1, 1
- PWY-5386-1: 1, 0
- D-malate degradation: 1, 1
- L-glutamate degradation I: 1, 0
- ethene biosynthesis IV (engineered): 1, 0
- L-glutamate biosynthesis III: 1, 3
- L-alanine degradation III: 1, 0
- L-alanine biosynthesis II: 1, 0
- PWY-8189: 1, 0
- trans-4-hydroxy-L-proline degradation II: 1, 2
- D-arabinose degradation III: 1, 2
- L-lyxonate degradation: 1, 2
- FeMo cofactor biosynthesis: 1, 0
- oxalate degradation IV: 1, 1
- UDP-alpha-D-glucuronate biosynthesis (from UDP-glucose): 1, 1
- glycine biosynthesis III: 1, 2
- L-alanine degradation I: 1, 0
- ansatrienin biosynthesis: 1, 0
- PWY-8072: 1, 0
- PWY-8443: 1, 0
- UDP-N-acetyl-D-galactosamine biosynthesis I: 1, 2
- UDP-2,3-diacetamido-2,3-dideoxy-alpha-D-mannuronate biosynthesis: 1, 1
- UDP-N-acetyl-alpha-D-galactosaminuronate biosynthesis: 1, 1
- L-asparagine biosynthesis II: 1, 1
- PWY-8419: 1, 1
- hypoglycin biosynthesis: 1, 0
- leukotriene biosynthesis: 1, 0
- 4-hydroxy-2-nonenal detoxification: 1, 0
- glutathione degradation (DUG pathway-yeast): 1, 0
- S-(6-hydroxy-4-methylhexan-4-yl)-L-cysteinylglycine biosynthesis: 1, 0
- peptido-conjugates in tissue regeneration biosynthesis: 1, 0
- indole glucosinolate activation (intact plant cell): 1, 0
- cyanide detoxification II: 1, 1
- 5,6-dimethylbenzimidazole biosynthesis I (aerobic): 1, 0
- roseoflavin biosynthesis: 1, 0
- arginine dependent acid resistance: 1, 1
- spermidine biosynthesis III: 1, 1
- D-cycloserine biosynthesis: 1, 0
- vancomycin resistance II: 1, 0
- PWY-8140: 1, 0
- betanidin degradation: 1, 0
- matairesinol biosynthesis: 1, 0
- sesamin biosynthesis: 1, 0
- justicidin B biosynthesis: 1, 0
- baicalein degradation (hydrogen peroxide detoxification): 1, 0
- xanthommatin biosynthesis: 1, 0
- formaldehyde oxidation IV (thiol-independent): 1, 0
- thiamine salvage I: 1, 0
- epoxysqualene biosynthesis: 1, 0
- vancomycin resistance I: 1, 0
- PWY-8274: 1, 0
- 4-aminobutanoate degradation IV: 1, 1
- N-methylpyrrolidone degradation: 1, 1
- nicotine degradation II (pyrrolidine pathway): 1, 1
- jadomycin biosynthesis: 1, 2
- L-cysteine degradation II: 1, 1
- phosphatidate biosynthesis (yeast): 1, 1
- thiosulfate oxidation I (to tetrathionate): 1, 1
- alginate biosynthesis I (algal): 1, 1
- alginate biosynthesis II (bacterial): 1, 1
- GDP-N-formyl-alpha-D-perosamine biosynthesis: 1, 1
- GDP-6-deoxy-D-talose biosynthesis: 1, 1
- GDP-D-perosamine biosynthesis: 1, 1
- GDP-L-colitose biosynthesis: 1, 1
- GDP-mycosamine biosynthesis: 1, 1
- PWY-8225: 1, 1
- L-cysteine degradation III: 1, 1
- L-cysteine biosynthesis VIII (Thermococcus kodakarensis): 1, 1
- PWY-8120: 1, 1
- pyrimidine nucleobases salvage I: 1, 1
- traumatin and (Z)-3-hexen-1-yl acetate biosynthesis: 1, 0
- pyruvate fermentation to butanol I: 1, 0
- erythritol biosynthesis I: 1, 0
- erythritol biosynthesis II: 1, 0
- L-glucose degradation: 1, 0
- cannabinoid biosynthesis: 1, 0
- 4-oxopentanoate degradation: 1, 0
- 2-methyl-branched fatty acid beta-oxidation: 1, 0
- valproate beta-oxidation: 1, 0
- AC-BUT-COATRANS: 1, 0
- ethylmalonyl-CoA pathway: 1, 2
- UDP-alpha-D-galacturonate biosynthesis I (from UDP-D-glucuronate): 1, 0
- L-ascorbate biosynthesis V (euglena, D-galacturonate pathway): 1, 0
- L-citrulline degradation: 1, 0
- L-ornithine degradation II (Stickland reaction): 1, 0
- ARGDEGRAD-PWY2: 1, 0
- benzoate degradation II (aerobic and anaerobic): 1, 0
- aminopropanol phosphate biosynthesis II: 1, 0
- UDP-beta-L-arabinose biosynthesis I (from UDP-alpha-D-xylose): 1, 2
- D-arabinose degradation II: 1, 1
- ribitol degradation: 1, 1
- succinoglycan biosynthesis: 1, 0
- Salmonella enterica serotype O:4 O antigen biosynthesis (group B1): 1, 0
- Salmonella enterica serotype O:8 O antigen biosynthesis: 1, 0
- Salmonella enterica serotype O:9 O antigen biosynthesis: 1, 0
- Salmonella enterica serotype O:3,10 O antigen biosynthesis: 1, 0
- Salmonella enterica serotype O:9,46 O antigen biosynthesis: 1, 0
- Salmonella enterica serotype O:2 O antigen biosynthesis: 1, 0
- Salmonella enterica serotype O:9,46,27 O antigen biosynthesis: 1, 0
- Porphyromonas gingivalis O-LPS antigen biosynthesis: 1, 0
- dehydro-D-arabinono-1,4-lactone biosynthesis: 1, 1
- methylamine degradation II: 1, 1
- phthalate degradation (aerobic): 1, 0
- D-arabitol degradation: 1, 1
- L-histidine degradation III: 1, 1
- geranyl diphosphate biosynthesis: 1, 0
- (3S)-linalool biosynthesis: 1, 0
- linalool biosynthesis I: 1, 0
- ipsdienol biosynthesis: 1, 0
- viridicatumtoxin biosynthesis: 1, 0
- (3R)-linalool biosynthesis: 1, 0
- taurine degradation III: 1, 0
- vitamin B6 degradation: 1, 0
- bacilysin biosynthesis: 1, 0
- chloramphenicol biosynthesis: 1, 1
- 3-dimethylallyl-4-hydroxybenzoate biosynthesis: 1, 0
- D-gluconate degradation: 1, 0
- D-glucuronate degradation I: 1, 0
- thiosulfate disproportionation IV (rhodanese): 1, 0
- sulfide oxidation IV (metazoa): 1, 0
- L-arginine degradation XI: 1, 0
- geranylgeranyl diphosphate biosynthesis: 1, 0
- fusicoccin A biosynthesis: 1, 0
- plaunotol biosynthesis: 1, 0
- paspaline biosynthesis: 1, 0
- brassicicene C biosynthesis: 1, 0
- ophiobolin F biosynthesis: 1, 0
- flavonoid biosynthesis: 1, 1
- phenylpropanoid biosynthesis: 1, 1
- xanthohumol biosynthesis: 1, 1
- chlorogenic acid biosynthesis I: 1, 1
- chlorogenic acid biosynthesis II: 1, 1
- phaselate biosynthesis: 1, 1
- ferulate degradation: 1, 1
- curcuminoid biosynthesis: 1, 1
- 4-hydroxybenzoate biosynthesis III (plants): 1, 1
- caffeoylglucarate biosynthesis: 1, 1
- umbelliferone biosynthesis: 1, 1
- 4-coumarate degradation (anaerobic): 1, 1
- naringenin biosynthesis (engineered): 1, 1
- coumarins biosynthesis (engineered): 1, 1
- hydroxycinnamate sugar acid ester biosynthesis: 1, 1
- flavonoid di-C-glucosylation: 1, 1
- 4-coumarate degradation (aerobic): 1, 1
- trans-caffeate degradation (aerobic): 1, 1
- avenanthramide biosynthesis: 1, 1
- DIBOA-glucoside biosynthesis: 1, 1
- (S,S)-butanediol degradation: 1, 0
- (S,S)-butanediol biosynthesis: 1, 0
- glycerol degradation III: 1, 0
- L-lysine degradation III: 1, 1
- L-lysine degradation IV: 1, 1
- D-xylose degradation IV: 1, 1
- D-xylose degradation VI: 1, 1
- L-arabinose degradation IV: 1, 1
- L-arabinose degradation V: 1, 1
- phenylethylamine degradation II: 1, 1
- styrene degradation: 1, 1
- phenylethanol degradation: 1, 1
- phenylmercury acetate degradation: 1, 1
- D-galactose degradation II: 1, 0
- (R,R)-butanediol degradation: 1, 0
- (R,R)-butanediol biosynthesis: 1, 0
- gallate biosynthesis: 1, 0
- quinate degradation I: 1, 0
- 8-amino-7-oxononanoate biosynthesis III: 1, 1
- 8-amino-7-oxononanoate biosynthesis II: 1, 1
- galactitol degradation: 1, 0
- fructose degradation: 1, 0
- N-acetyl-D-galactosamine degradation: 1, 0
- D-galactosamine and N-acetyl-D-galactosamine degradation: 1, 0
- fucose degradation: 1, 1
- indolmycin biosynthesis: 1, 0
- jasmonic acid biosynthesis: 1, 1
- tetrahydromethanopterin biosynthesis: 1, 0
- 6-hydroxymethyl-dihydropterin diphosphate biosynthesis II (Methanocaldococcus): 1, 0
- mimosine biosynthesis: 1, 0
- 2-aminoethylphosphonate degradation I: 1, 0
- 2-aminoethylphosphonate degradation II: 1, 0
- 2-aminoethylphosphonate biosynthesis: 1, 0
- CDP-tyvelose biosynthesis: 1, 1
- UDP-N,N'-diacetylbacillosamine biosynthesis: 1, 0
- CMP-diacetamido-8-epilegionaminic acid biosynthesis: 1, 0
- lacto-series glycosphingolipids biosynthesis: 1, 0
- Kdo transfer to lipid IVA II: 1, 0
- Kdo transfer to lipid IVA (Vibrio cholerae serogroup O1 El Tor): 1, 0
- cyclohexanol degradation: 1, 1
- nylon-6 oligomer degradation: 1, 1
- 4-toluenesulfonate degradation I: 1, 1
- hyperforin and adhyperforin biosynthesis: 1, 1
- carbazole degradation: 1, 1
- 4-aminobenzoate biosynthesis II: 1, 0
- GDP-D-glycero-alpha-D-manno-heptose biosynthesis: 1, 0
- taurine degradation I: 1, 0
- sulfoquinovosyl diacylglycerol biosynthesis: 1, 0
- L-lyxose degradation: 1, 0
- L-ascorbate degradation I (bacterial, anaerobic): 1, 0
- L-ascorbate degradation II (bacterial, aerobic): 1, 0
- sulfoacetaldehyde degradation II: 1, 0
- mycobactin biosynthesis: 1, 0
- fatty acid biosynthesis (plant mitochondria): 1, 0
- mupirocin biosynthesis: 1, 0
- bryostatin biosynthesis: 1, 0
- pederin biosynthesis: 1, 0
- PWY-8438: 1, 0
- L-glutamate biosynthesis V: 1, 1
- nitrate reduction VI (assimilatory): 1, 0
- NADH to cytochrome bo oxidase electron transfer II: 1, 1
- NADH to cytochrome bd oxidase electron transfer II: 1, 1
- nitrate reduction VIIIb (dissimilatory): 1, 1
- menaquinol-4 biosynthesis II: 1, 1
- palmitoleate biosynthesis IV (fungi and animals): 1, 1
- sorgoleone biosynthesis: 1, 1
- protein citrullination: 1, 0
- L-selenocysteine biosynthesis I (bacteria): 1, 1
- L-selenocysteine biosynthesis II (archaea and eukaryotes): 1, 1
- queuosine biosynthesis: 1, 1
- queuosine biosynthesis III (queuosine salvage): 1, 1
- cobalamin salvage (eukaryotic): 1, 1
- PWY0-501-1: 1, 0
- lipoate biosynthesis and incorporation I: 1, 0
- lipoate biosynthesis and incorporation III (Bacillus): 1, 0
- lipoate biosynthesis and incorporation (yeast): 1, 0
- D-glucarate degradation I: 1, 0
- 2-O-alpha-mannosyl-D-glycerate degradation: 1, 0
- 2-deoxy-D-ribose degradation II: 1, 0
- acetoin degradation: 1, 1
- all-trans-decaprenyl diphosphate biosynthesis: 1, 0
- ubiquinol-10 biosynthesis (eukaryotic): 1, 0
- L-homomethionine biosynthesis: 1, 0
- dimethylsulfoniopropanoate biosynthesis III (algae and phytoplankton): 1, 0
- mannitol degradation I: 1, 0
- mannitol cycle: 1, 0
- conversion of succinate to propanoate: 1, 2
- tRNA splicing I: 1, 1
- 5,6-dimethylbenzimidazole biosynthesis II (anaerobic): 1, 1
- PWY-8095: 1, 1
- PWY-8096: 1, 1
- PWY-8097: 1, 1
- cellulose and hemicellulose degradation (cellulolosome): 1, 0

Biomass reaction Bacterial Gram-negative biomass reaction: 34.9229 H2O + 0.00394668 TPP + 0.00394668 Riboflavin + 40.1655 ATP + 0.00394668 NAD + 0.00729445 Fe2+ + 0.00729445 fe3 + 0.249808 L-Glutamate + 0.249808 L-Glutamine + 0.00394668 NADP + 0.136423 UTP + 0.00394668 FAD + 0.145888 L-Methionine + 0.00394668 S-Adenosyl-L-methionine + 0.00394668 CoA + 0.487625 L-Alanine + 0.00394668 Pyridoxal phosphate + 0.203372 GTP + 0.228824 L-Aspartate + 0.581552 Glycine + 0.325749 L-Lysine + 0.228824 L-Asparagine + 0.00394668 GSH + 0.00729445 Sulfate + 0.280784 L-Arginine + 0.126318 CTP + 0.204842 L-Serine + 0.0539585 L-Tryptophan + 0.175865 L-Phenylalanine + 0.130899 L-Tyrosine + 0.0869331 L-Cysteine + 0.00394668 Tetrahydrofolate + 0.00394668 10-Formyltetrahydrofolate + 0.00394668 5-Methyltetrahydrofolate + 0.427671 L-Leucine + 0.0246833 dATP + 0.00394668 Putrescine + 0.0899308 L-Histidine + 0.401691 L-Valine + 0.209839 L-Proline + 0.240815 L-Threonine + 0.0254861 dGTP + 0.0246833 TTP + 0.275788 L-Isoleucine + 0.0254861 dCTP + 0.013799 Bactoprenyl diphosphate + 0.00394668 Heme + 0.00729445 Mn2+ + 0.00729445 Zn2+ + 0.00729445 Co2+ + 0.00394668 Spermidine + 0.00394668 ACP + 0.00729445 Ca2+ + 0.00729445 Cu2+ + 0.00729445 K+ + 0.00729445 Cl- + 0.00729445 Mg + 0.00394668 Calomide + 0.00394668 Siroheme + 0.0104044 Phosphatidylglycerol dioctadecanoyl + 0.0104044 Stearoylcardiolipin (B. subtilis) + 0.0104044 Diisoheptadecanoylphosphatidylglycerol + 0.0104044 Isoheptadecanoylcardiolipin (B. subtilis) + 0.0104044 Dianteisoheptadecanoylphosphatidylglycerol + 0.0104044 Anteisoheptadecanoylcardiolipin (B. subtilis) + 0.0104044 phosphatidylethanolamine dioctadecanoyl + 0.0104044 Dianteisoheptadecanoylphosphatidylethanolamine + 0.0104044 Diisoheptadecanoylphosphatidylethanolamine + 0.013799 core oligosaccharide lipid A + 0.013799 Peptidoglycan polymer (n subunits) => 40 H+ + 40 ADP + 39.9927 Phosphate + 0.731928 PPi + 0.00394668 apo-ACP + 0.00394668 Dimethylbenzimidazole + 0.00394668 Cobinamide + 0.013799 Peptidoglycan polymer (n-1 subunits) + Biomass